One subsystem of Path2Models BMID000000140645, a genome-scale metabolic model of Bacillus pumilus (strain SAFR-032): 4 reactions and 6 genes.
The model assigns no subsystems; reactions are grouped by the KEGG pathway of their KEGG reaction, so a group may be only a fragment of its pathway. Arrows are two-way because the pipeline did not curate directions.

1. octanoyl-[acp]:sulfur sulfurtransferase, EC 2.8.1.8
   2 5'-deoxyadenosine + 2 L-methionine zwitterion + Lipoyl-[acp] <-> 2 S-adenosyl-L-methionine + 2 a sulfur acceptor + octanoyl-[acyl-carrier protein]  (intracellular)
   Genes: lipA

2. protein N6-(octanoyl)lysine:sulfur sulfurtransferase, EC 2.8.1.8
   2 5'-deoxyadenosine + 2 L-methionine zwitterion + a [lipoyl-carrier protein] N6-lipoyl-L-lysine <-> 2 S-adenosyl-L-methionine + Protein N6-(octanoyl)lysine + 2 a sulfur acceptor  (intracellular)
   Genes: lipA

3. R07771, EC 2.7.7.63
   AMP + a [lipoyl-carrier protein] N6-lipoyl-L-lysine <-> lipoyl-AMP(1-) + apoprotein  (intracellular)
   Genes: BPUM_RS04970 or BPUM_RS10935

4. ATP:lipoate adenylyltransferase, EC 2.7.7.63
   H(+) + lipoate + ATP <-> diphosphate(3-) + lipoyl-AMP(1-)  (intracellular)
   Genes: BPUM_RS04970 or BPUM_RS10935 or MetaCyc_GH6N_2242_MONOMER or MetaCyc_GH6N_1022_MONOMER or MetaCyc_GH6N_3482_MONOMER

Subsystem: Lipoic acid metabolism